Pathway: Lipoic acid metabolism - Listeria monocytogenes HCC23 (serotype 4a)
KEGG pathway lmh00785
Organism: Listeria monocytogenes HCC23 (serotype 4a) (Prokaryotes > Bacteria > Bacilli > Listeria)
Derived from the reference map by orthology, which does not show that the pathway is active here.
Class: Metabolism > Metabolism of cofactors and vitamins

[Pyruvate oxidation, pyruvate => acetyl-CoA (module M00307, complete in this genome)]
1) Pyruvate + Thiamin diphosphate => 2-(alpha-Hydroxyethyl)thiamine diphosphate. Pyruvate + Thiamin diphosphate <=> 2-(alpha-Hydroxyethyl)thiamine diphosphate + CO2 (R00014, EC 1.2.4.1). Catalysed by pyruvate dehydrogenase E1 component subunit alpha: LMHCC_1575; pyruvate dehydrogenase E1 component subunit beta: LMHCC_1574.
2) 2-(alpha-Hydroxyethyl)thiamine diphosphate + Enzyme N6-(lipoyl)lysine <=> [Dihydrolipoyllysine-residue acetyltransferase] S-acetyldihydrolipoyllysine + Thiamin diphosphate (R03270, EC 1.2.4.1). Catalysed by pyruvate dehydrogenase E1 component subunit alpha: LMHCC_1575; pyruvate dehydrogenase E1 component subunit beta: LMHCC_1574.
3) [Dihydrolipoyllysine-residue acetyltransferase] S-acetyldihydrolipoyllysine => Acetyl-CoA + Enzyme N6-(dihydrolipoyl)lysine. Acetyl-CoA + Enzyme N6-(dihydrolipoyl)lysine <=> CoA + [Dihydrolipoyllysine-residue acetyltransferase] S-acetyldihydrolipoyllysine (R02569, EC 2.3.1.12). Catalysed by pyruvate dehydrogenase E2 component (dihydrolipoyllysine-residue acetyltransferase): LMHCC_1573.
* Alternative to steps 1-3: Pyruvate => Acetyl-CoA. Pyruvate + CoA + NAD+ <=> Acetyl-CoA + CO2 + NADH + H+ (R00209, EC 1.2.1.104). Catalysed by pyruvate dehydrogenase E1 component subunit alpha: LMHCC_1575; pyruvate dehydrogenase E1 component subunit beta: LMHCC_1574; dihydrolipoyl dehydrogenase: lpdA (LMHCC_1572), lpdA (LMHCC_1200); pyruvate dehydrogenase E2 component (dihydrolipoyllysine-residue acetyltransferase): LMHCC_1573. Alternatively: 2 Reduced ferredoxin + Acetyl-CoA + CO2 + 2 H+ <=> 2 Oxidized ferredoxin + Pyruvate + CoA (R01196, EC 1.2.7.1). Catalysed by pyruvate-ferredoxin/flavodoxin oxidoreductase: nifJ (LMHCC_1801). Alternatively: Pyruvate + CoA + Oxidized flavodoxin <=> Acetyl-CoA + CO2 + Reduced flavodoxin (R10866, EC 1.2.8.1). Catalysed by pyruvate-ferredoxin/flavodoxin oxidoreductase: nifJ.
4) Enzyme N6-(dihydrolipoyl)lysine <=> Enzyme N6-(lipoyl)lysine. Enzyme N6-(dihydrolipoyl)lysine + NAD+ <=> Enzyme N6-(lipoyl)lysine + NADH + H+ (R07618, EC 1.8.1.4). Catalysed by dihydrolipoyl dehydrogenase: lpdA.

[Glycine cleavage system (module M00621, complete in this genome)]
1) Glycine + Lipoylprotein <=> [Protein]-S8-aminomethyldihydrolipoyllysine + CO2 (R03425, EC 1.4.4.2). Catalysed by glycine cleavage system P protein (glycine dehydrogenase) subunit 1: LMHCC_1222; glycine cleavage system P protein (glycine dehydrogenase) subunit 2: LMHCC_1221.
2) [Protein]-S8-aminomethyldihydrolipoyllysine + Tetrahydrofolate <=> Dihydrolipoylprotein + 5,10-Methylenetetrahydrofolate + Ammonia (R04125, EC 2.1.2.10). Catalysed by glycine cleavage system T protein (aminomethyltransferase): gcvT (LMHCC_1223).
3) Dihydrolipoylprotein <=> Lipoylprotein. Dihydrolipoylprotein + NAD+ <=> Lipoylprotein + NADH + H+ (R03815, EC 1.8.1.4). Catalysed by dihydrolipoyl dehydrogenase: lpdA.
4) From the substrate of step 2: Glycine + Tetrahydrofolate => Ammonia + 5,10-Methylenetetrahydrofolate. Glycine + Tetrahydrofolate + NAD+ <=> 5,10-Methylenetetrahydrofolate + Ammonia + CO2 + NADH + H+ (R01221, EC 1.4.1.27). Catalysed by glycine cleavage system P protein (glycine dehydrogenase) subunit 1: LMHCC_1222; glycine cleavage system P protein (glycine dehydrogenase) subunit 2: LMHCC_1221; dihydrolipoyl dehydrogenase: lpdA; glycine cleavage system T protein (aminomethyltransferase): gcvT; glycine cleavage system H protein: gcvH (LMHCC_0177).

[Further reactions]
* Links Enzyme N6-(dihydrolipoyl)lysine + 2-Methylpropanoyl-CoA and [Dihydrolipoyllysine-residue (2-methylpropanoyl)transferase] S-(2-methylpropanoyl)dihydrolipoyllysine. 2-Methylpropanoyl-CoA + Enzyme N6-(dihydrolipoyl)lysine <=> CoA + [Dihydrolipoyllysine-residue (2-methylpropanoyl)transferase] S-(2-methylpropanoyl)dihydrolipoyllysine (R02662, EC 2.3.1.168). Catalysed by 2-oxoisovalerate dehydrogenase E2 component (dihydrolipoyl transacylase): LMHCC_1197.
* Links Enzyme N6-(dihydrolipoyl)lysine + (S)-2-Methylbutanoyl-CoA and [Dihydrolipoyllysine-residue (2-methylpropanoyl)transferase] S-(2-methylbutanoyl)dihydrolipoyllysine. (S)-2-Methylbutanoyl-CoA + Enzyme N6-(dihydrolipoyl)lysine <=> CoA + [Dihydrolipoyllysine-residue (2-methylpropanoyl)transferase] S-(2-methylbutanoyl)dihydrolipoyllysine (R03174, EC 2.3.1.168). Catalysed by 2-oxoisovalerate dehydrogenase E2 component (dihydrolipoyl transacylase): LMHCC_1197.
* Links Enzyme N6-(dihydrolipoyl)lysine + 3-Methylbutanoyl-CoA and [Dihydrolipoyllysine-residue (2-methylpropanoyl)transferase] S-(3-methylbutanoyl)dihydrolipoyllysine. 3-Methylbutanoyl-CoA + Enzyme N6-(dihydrolipoyl)lysine <=> CoA + [Dihydrolipoyllysine-residue (2-methylpropanoyl)transferase] S-(3-methylbutanoyl)dihydrolipoyllysine (R04097, EC 2.3.1.168). Catalysed by 2-oxoisovalerate dehydrogenase E2 component (dihydrolipoyl transacylase): LMHCC_1197.
* Links Thiamin diphosphate + 3-Methyl-2-oxobutanoic acid and 2-Methyl-1-hydroxypropyl-ThPP. 3-Methyl-2-oxobutanoic acid + Thiamin diphosphate <=> 2-Methyl-1-hydroxypropyl-ThPP + CO2 (R07599, EC 1.2.4.4). Catalysed by 2-oxoisovalerate dehydrogenase E1 component subunit alpha: LMHCC_1199; 2-oxoisovalerate dehydrogenase E1 component subunit beta: LMHCC_1198.
* Links 2-Methyl-1-hydroxypropyl-ThPP + Enzyme N6-(lipoyl)lysine and Thiamin diphosphate + [Dihydrolipoyllysine-residue (2-methylpropanoyl)transferase] S-(2-methylpropanoyl)dihydrolipoyllysine. 2-Methyl-1-hydroxypropyl-ThPP + Enzyme N6-(lipoyl)lysine <=> [Dihydrolipoyllysine-residue (2-methylpropanoyl)transferase] S-(2-methylpropanoyl)dihydrolipoyllysine + Thiamin diphosphate (R07600, EC 1.2.4.4). Catalysed by 2-oxoisovalerate dehydrogenase E1 component subunit alpha: LMHCC_1199; 2-oxoisovalerate dehydrogenase E1 component subunit beta: LMHCC_1198.
* Links Thiamin diphosphate + 4-Methyl-2-oxopentanoate and 3-Methyl-1-hydroxybutyl-ThPP. 4-Methyl-2-oxopentanoate + Thiamin diphosphate <=> 3-Methyl-1-hydroxybutyl-ThPP + CO2 (R07601, EC 1.2.4.4). Catalysed by 2-oxoisovalerate dehydrogenase E1 component subunit alpha: LMHCC_1199; 2-oxoisovalerate dehydrogenase E1 component subunit beta: LMHCC_1198.
* Links 3-Methyl-1-hydroxybutyl-ThPP + Enzyme N6-(lipoyl)lysine and Thiamin diphosphate + [Dihydrolipoyllysine-residue (2-methylpropanoyl)transferase] S-(3-methylbutanoyl)dihydrolipoyllysine. 3-Methyl-1-hydroxybutyl-ThPP + Enzyme N6-(lipoyl)lysine <=> [Dihydrolipoyllysine-residue (2-methylpropanoyl)transferase] S-(3-methylbutanoyl)dihydrolipoyllysine + Thiamin diphosphate (R07602, EC 1.2.4.4). Catalysed by 2-oxoisovalerate dehydrogenase E1 component subunit alpha: LMHCC_1199; 2-oxoisovalerate dehydrogenase E1 component subunit beta: LMHCC_1198.
* Links Thiamin diphosphate + (S)-3-Methyl-2-oxopentanoic acid and 2-Methyl-1-hydroxybutyl-ThPP. (S)-3-Methyl-2-oxopentanoic acid + Thiamin diphosphate <=> 2-Methyl-1-hydroxybutyl-ThPP + CO2 (R07603, EC 1.2.4.4). Catalysed by 2-oxoisovalerate dehydrogenase E1 component subunit alpha: LMHCC_1199; 2-oxoisovalerate dehydrogenase E1 component subunit beta: LMHCC_1198.
* Links 2-Methyl-1-hydroxybutyl-ThPP + Enzyme N6-(lipoyl)lysine and Thiamin diphosphate + [Dihydrolipoyllysine-residue (2-methylpropanoyl)transferase] S-(2-methylbutanoyl)dihydrolipoyllysine. 2-Methyl-1-hydroxybutyl-ThPP + Enzyme N6-(lipoyl)lysine <=> [Dihydrolipoyllysine-residue (2-methylpropanoyl)transferase] S-(2-methylbutanoyl)dihydrolipoyllysine + Thiamin diphosphate (R07604, EC 1.2.4.4). Catalysed by 2-oxoisovalerate dehydrogenase E1 component subunit alpha: LMHCC_1199; 2-oxoisovalerate dehydrogenase E1 component subunit beta: LMHCC_1198.
* Lipoylprotein <=> Enzyme N6-(lipoyl)lysine. Lipoylprotein + Lipoyl-carrier protein E2 <=> Glycine cleavage system H + Enzyme N6-(lipoyl)lysine (R12426, EC 2.3.1.200). Catalysed by lipoyl amidotransferase: LMHCC_0030.
* (R)-Lipoate => Lipoyl-AMP. ATP + (R)-Lipoate <=> Diphosphate + Lipoyl-AMP (R07770, EC 6.3.1.20). Catalysed by lipoate---protein ligase: LMHCC_1691, LMHCC_1864.
* Octanoic acid => [Lipoyl-carrier protein E2]-N6-octanoyl-L-lysine. ATP + Octanoic acid + Lipoyl-carrier protein E2 <=> [Lipoyl-carrier protein E2]-N6-octanoyl-L-lysine + AMP + Diphosphate (R12429, EC 6.3.1.20). Catalysed by lipoate---protein ligase: LMHCC_1691, LMHCC_1864.
* (R)-Lipoate => Lipoylprotein. ATP + (R)-Lipoate + Glycine cleavage system H <=> Lipoylprotein + AMP + Diphosphate (R12433, EC 6.3.1.20). Catalysed by lipoate---protein ligase: LMHCC_1691, LMHCC_1864.
* Dihydrolipoate => Dihydrolipoyl-AMP. ATP + Dihydrolipoate <=> Dihydrolipoyl-AMP + Diphosphate (R12434). Catalysed by lipoate---protein ligase: LMHCC_1691, LMHCC_1864.
* (R)-Lipoate => Enzyme N6-(lipoyl)lysine. ATP + (R)-Lipoate + Lipoyl-carrier protein E2 <=> Enzyme N6-(lipoyl)lysine + AMP + Diphosphate (R12449, EC 6.3.1.20). Catalysed by lipoate---protein ligase: LMHCC_1691, LMHCC_1864.

[Modules complete in this genome]
* Glycine cleavage system (M00621)
* Pyruvate oxidation, pyruvate => acetyl-CoA (M00307)
